Aminoacyl-tRNA biosynthesis - Ehrlichia chaffeensis Arkansas
KEGG pathway ech00970
Organism: Ehrlichia chaffeensis Arkansas (Prokaryotes > Bacteria > Alphaproteobacteria > Ehrlichia)
Derived from the reference map by orthology, which does not show that the pathway is active here.
Class: Genetic Information Processing > Translation

## Reactions
L-Tyrosine => L-Tyrosyl-tRNA(Tyr). ATP + L-Tyrosine + tRNA(Tyr) <=> AMP + Diphosphate + L-Tyrosyl-tRNA(Tyr) (R02918, EC 6.1.1.1). Catalysed by tyrosyl-tRNA synthetase: tyrS (ECH_0091).
L-Alanine => L-Alanyl-tRNA. ATP + L-Alanine + tRNA(Ala) <=> AMP + Diphosphate + L-Alanyl-tRNA (R03038, EC 6.1.1.7). Catalysed by alanyl-tRNA synthetase: alaS (ECH_0981).
L-Arginine => L-Arginyl-tRNA(Arg). ATP + L-Arginine + tRNA(Arg) <=> AMP + Diphosphate + L-Arginyl-tRNA(Arg) (R03646, EC 6.1.1.19). Catalysed by arginyl-tRNA synthetase: argS (ECH_0537).
L-Asparaginyl-tRNA(Asn) => L-Aspartyl-tRNA(Asn). L-Asparaginyl-tRNA(Asn) + L-Glutamate + Orthophosphate + ADP <=> L-Aspartyl-tRNA(Asn) + L-Glutamine + ATP + H2O (R04212, EC 6.3.5.6). Catalysed by aspartyl-tRNA(Asn)/glutamyl-tRNA(Gln) amidotransferase subunit A: gatA (ECH_0703); aspartyl-tRNA(Asn)/glutamyl-tRNA(Gln) amidotransferase subunit B: gatB (ECH_0813); aspartyl-tRNA(Asn)/glutamyl-tRNA(Gln) amidotransferase subunit C: gatC (ECH_1025).
L-Cysteine => L-Cysteinyl-tRNA(Cys). ATP + L-Cysteine + tRNA(Cys) <=> AMP + Diphosphate + L-Cysteinyl-tRNA(Cys) (R03650, EC 6.1.1.16). Catalysed by cysteinyl-tRNA synthetase: cysS (ECH_0768).
Glutaminyl-tRNA => L-Glutamyl-tRNA(Gln). Glutaminyl-tRNA + L-Glutamate + Orthophosphate + ADP <=> L-Glutamyl-tRNA(Gln) + L-Glutamine + ATP + H2O (R03905, EC 6.3.5.7). Catalysed by aspartyl-tRNA(Asn)/glutamyl-tRNA(Gln) amidotransferase subunit A: gatA; aspartyl-tRNA(Asn)/glutamyl-tRNA(Gln) amidotransferase subunit B: gatB; aspartyl-tRNA(Asn)/glutamyl-tRNA(Gln) amidotransferase subunit C: gatC.
Glycine => Glycyl-tRNA(Gly). ATP + Glycine + tRNA(Gly) <=> AMP + Diphosphate + Glycyl-tRNA(Gly) (R03654, EC 6.1.1.14). Catalysed by glycyl-tRNA synthetase alpha chain: glyQ (ECH_0023); glycyl-tRNA synthetase beta chain: glyS (ECH_0024).
L-Histidine => L-Histidyl-tRNA(His). ATP + L-Histidine + tRNA(His) <=> AMP + Diphosphate + L-Histidyl-tRNA(His) (R03655, EC 6.1.1.21). Catalysed by histidyl-tRNA synthetase: hisS (ECH_0291).
L-Isoleucine => L-Isoleucyl-tRNA(Ile). ATP + L-Isoleucine + tRNA(Ile) <=> AMP + Diphosphate + L-Isoleucyl-tRNA(Ile) (R03656, EC 6.1.1.5). Catalysed by isoleucyl-tRNA synthetase: ileS (ECH_0538).
L-Leucine => L-Leucyl-tRNA. ATP + L-Leucine + tRNA(Leu) <=> AMP + Diphosphate + L-Leucyl-tRNA (R03657, EC 6.1.1.4). Catalysed by leucyl-tRNA synthetase: leuS (ECH_0794).
L-Lysine => L-Lysyl-tRNA. ATP + L-Lysine + tRNA(Lys) <=> AMP + Diphosphate + L-Lysyl-tRNA (R03658, EC 6.1.1.6). Catalysed by lysyl-tRNA synthetase, class I: lysS (ECH_0626).
L-Methionine => L-Methionyl-tRNA. ATP + L-Methionine + tRNA(Met) <=> AMP + Diphosphate + L-Methionyl-tRNA (R03659, EC 6.1.1.10). Catalysed by methionyl-tRNA synthetase: metG (ECH_1000).
L-Methionyl-tRNA + 10-Formyltetrahydrofolate <=> Tetrahydrofolate + N-Formylmethionyl-tRNA (R03940, EC 2.1.2.9). Catalysed by methionyl-tRNA formyltransferase: fmt (ECH_0897).
L-Phenylalanine => L-Phenylalanyl-tRNA(Phe). ATP + L-Phenylalanine + tRNA(Phe) <=> AMP + Diphosphate + L-Phenylalanyl-tRNA(Phe) (R03660, EC 6.1.1.20). Catalysed by phenylalanyl-tRNA synthetase alpha chain: pheS (ECH_0196); phenylalanyl-tRNA synthetase beta chain: pheT (ECH_0434).
L-Proline => L-Prolyl-tRNA(Pro). ATP + L-Proline + tRNA(Pro) <=> AMP + Diphosphate + L-Prolyl-tRNA(Pro) (R03661, EC 6.1.1.15). Catalysed by prolyl-tRNA synthetase: proS (ECH_0740).
L-Serine => L-Seryl-tRNA(Ser). ATP + L-Serine + tRNA(Ser) <=> AMP + Diphosphate + L-Seryl-tRNA(Ser) (R03662, EC 6.1.1.11). Catalysed by seryl-tRNA synthetase: serS-1 (ECH_0584).
L-Threonine => L-Threonyl-tRNA(Thr). ATP + L-Threonine + tRNA(Thr) <=> AMP + Diphosphate + L-Threonyl-tRNA(Thr) (R03663, EC 6.1.1.3). Catalysed by threonyl-tRNA synthetase: thrS (ECH_0006).
L-Tryptophan => L-Tryptophanyl-tRNA(Trp). ATP + L-Tryptophan + tRNA(Trp) <=> AMP + Diphosphate + L-Tryptophanyl-tRNA(Trp) (R03664, EC 6.1.1.2). Catalysed by tryptophanyl-tRNA synthetase: trpS (ECH_0167).
L-Valine => L-Valyl-tRNA(Val). ATP + L-Valine + tRNA(Val) <=> AMP + Diphosphate + L-Valyl-tRNA(Val) (R03665, EC 6.1.1.9). Catalysed by valyl-tRNA synthetase: valS (ECH_0136).
L-Aspartate => L-Aspartyl-tRNA(Asp). tRNA(Asp) + L-Aspartate + ATP <=> L-Aspartyl-tRNA(Asp) + Diphosphate + AMP (R05577, EC 6.1.1.12). Catalysed by aspartyl-tRNA synthetase: aspS (ECH_0334).
L-Glutamate => L-Glutamyl-tRNA(Glu). tRNA(Glu) + L-Glutamate + ATP <=> L-Glutamyl-tRNA(Glu) + Diphosphate + AMP (R05578, EC 6.1.1.17). Catalysed by glutamyl-tRNA synthetase: gltX-1 (ECH_0208), gltX-2 (ECH_0605).
L-Serine => L-Seryl-tRNA(Sec). ATP + L-Serine + tRNA(Sec) <=> AMP + Diphosphate + L-Seryl-tRNA(Sec) (R08218, EC 6.1.1.11). Catalysed by seryl-tRNA synthetase: serS-1.

## Other genes on the map
ECH_0186: tRNA Ala [K14218]
ECH_0742: tRNA Asn [K14220]
ECH_0812: tRNA Asp [K14221]
ECH_0096: tRNA Cys [K14222]
ECH_0022: tRNA Gln [K14223]
ECH_0458: tRNA Glu [K14224]
ECH_0209: tRNA His [K14226]
ECH_0547: tRNA Ile [K14227]
ECH_0738: tRNA Phe [K14231]
ECH_0959: tRNA Trp [K14235]
ECH_0405: tRNA Tyr [K14236]
